213810.4 (emmamglass/ProbioticsAndWomensHealth): Terpenoid backbone biosynthesis
Organism: Ruminococcus champanellensis 18P13 = JCM 17042
11 reactions and 10 genes.
The model file names no subsystems; reactions are grouped by the subsystem or pathway that their identifiers have in BiGG, VMH, KEGG or MetaCyc, so a group may be only a fragment of its pathway.
Gene identifiers with a prefix, such as rch:RUM_06160, appear to be sequence matches in KEGG and can belong to other species.

1. Cdp-Me Kinase (rxn27525_c), EC 2.7.1.148
   4--cytidine5-diphospho-2-C-methyl-D-erythritol + ATP <=> 2-phospho-4--cytidine5-diphospho-2-C-methyl-D-erythritol + ADP + H+  (cytosol)
   Genes: rch:RUM_06160

2. 2-C-methyl-D-erythritol 2,4-cyclodiphosphate synthase (rxn28646_c), EC 4.6.1.12
   2-C-methyl-D-erythritol2-4-cyclodiphosphate + CMP => 2-phospho-4--cytidine5-diphospho-2-C-methyl-D-erythritol  (cytosol)
   Genes: rch:RUM_14440

3. 1-Deoxy-D-xylulose-5-phosphate isomeroreductase (rxn19646_c), EC 1.1.1.267
   2-C-methyl-D-erythritol4-phosphate + NADP <=> NADPH + H+ + 1-deoxy-D-xylulose5-phosphate  (cytosol)
   Genes: rch:RUM_19630

4. (E)-4-hydroxy-3-methylbut-2-en-1-yl-diphosphate:oxidized ferredoxin (rxn32619_c), EC 1.17.7.1
   2 H+ + 2-C-methyl-D-erythritol2-4-cyclodiphosphate + 2 Reducedferredoxin <=> H2O + 1-Hydroxy-2-methyl-2-butenyl 4-diphosphate + 2 Oxidizedferredoxin  (cytosol)
   Genes: rus:RBI_II00040

5. (E)-4-hydroxy-3-methylbut-2-en-1-yl diphosphate reductase (rxn26481_c), EC 1.17.1.2
   1-Hydroxy-2-methyl-2-butenyl 4-diphosphate + NADH + H+ => H2O + NAD + DMAPP  (cytosol)
   Genes: piv:NCTC13079_00754 or sth:STH1670

6. (2E,6E)-farnesyl diphosphate synthetase (rxn38135_c), EC 2.5.1.1
   DMAPP + Isopentenyldiphosphate => PPi + H+ + Geranyldiphosphate  (cytosol)
   Genes: rch:RUM_19030

7. (2E,6E)-farnesyl diphosphate synthase (rxn38104_c), EC 2.5.1.10
   Isopentenyldiphosphate + Geranyldiphosphate => Farnesyldiphosphate + PPi + H+  (cytosol)
   Genes: rch:RUM_19030

8. Trans,Trans-Farnesyl-Diphosphate:Isopentenyl-Diphosphate Farnesyltranstransferase (rxn38099_c), EC 2.5.1.29
   Isopentenyldiphosphate + Farnesyldiphosphate => Geranylgeranyl diphosphate + PPi + H+  (cytosol)
   Genes: rch:RUM_19030

9. Heppp Synthase (rxn29019_c), EC 2.5.1.30
   4 Isopentenyldiphosphate + Farnesyldiphosphate => all-trans-Heptaprenyl diphosphate + 4 PPi + 4 H+  (cytosol)
   Genes: sth:STH903 or rch:RUM_14570

10. (E)-4-hydroxy-3-methylbut-2-en-1-yl diphosphate reductase (rxn19956_c), EC 1.17.1.2
   NADPH + H+ + 1-Hydroxy-2-methyl-2-butenyl 4-diphosphate => H2O + NADP + Isopentenyldiphosphate  (cytosol)
   Genes: piv:NCTC13079_00754 or sth:STH1670

11. Di-Trans,Poly-Cis-Decaprenyl-Diphosphate:Isopentenyl-Diphosphate (rxn32376_c), EC 2.5.1.31
   trans,trans,cis-Geranylgeranyl diphosphate + 7 Isopentenyldiphosphate => 7 PPi + 7 H+ + Bactoprenyl diphosphate  (cytosol)
   Genes: rch:RUM_19610